Transport, Outer Membrane Porin in Escherichia coli (genome 562.28692) (part 1 of 2)
Subsystem of BiGGr 562_28692, a genome-scale metabolic model of Escherichia coli (genome 562.28692). It holds 268 reactions and 9 genes.
The model file names no subsystems; reactions are grouped by the subsystem or pathway that their identifiers have in BiGG, VMH, KEGG or MetaCyc, so a group may be only a fragment of its pathway.

- meso-2,6-diaminopimelic acid dizwitterion [extracellular space] <=> meso-2,6-diaminopimelic acid dizwitterion [periplasm]. meso-2,6-Diaminoheptanedioate transport via diffusion (extracellular to periplasm), encoded by AADPMOIP_04136 or AADPMOIP_03378 or AADPMOIP_02544 or AADPMOIP_01476.
- trans-3-coumarate [extracellular space] <=> trans-3-coumarate [periplasm]. 3-hydroxycinnamic acid transport via diffusion (extracellular to periplasm), encoded by AADPMOIP_04136 or AADPMOIP_03378 or AADPMOIP_02544 or AADPMOIP_01476.
- 3-(3-hydroxyphenyl)propanoate [extracellular space] <=> 3-(3-hydroxyphenyl)propanoate [periplasm]. 3-(3-hydroxyphenyl)propionate transport via diffusion (extracellular to periplasm), encoded by AADPMOIP_03378 or AADPMOIP_02544 or AADPMOIP_01476 or AADPMOIP_04136.
- acetate [extracellular space] <=> acetate [periplasm]. Acetate transport via diffusion (extracellular to periplasm), encoded by AADPMOIP_04136 or AADPMOIP_03378 or AADPMOIP_02544 or AADPMOIP_01476.
- acetaldehyde [extracellular space] <=> acetaldehyde [periplasm]. acetaldehyde transport via diffusion (extracellular to periplasm), encoded by AADPMOIP_04136 or AADPMOIP_03378 or AADPMOIP_02544 or AADPMOIP_01476.
- N-acetyl-D-mannosamine [extracellular space] <=> N-acetyl-D-mannosamine [periplasm]. N-acetyl-D-mannosamine transport via diffusion (extracellular to periplasm), encoded by AADPMOIP_01476 or AADPMOIP_04136 or AADPMOIP_03378 or AADPMOIP_02544.
- L-glutamate(1-) [extracellular space] <=> L-glutamate(1-) [periplasm]. L-glutamate transport via diffusion (extracellular to periplasm), encoded by AADPMOIP_04136 or AADPMOIP_03378 or AADPMOIP_02544 or AADPMOIP_01476.
- glycine [extracellular space] <=> glycine [periplasm]. Glycine transport via diffusion (extracellular to periplasm), encoded by AADPMOIP_04136 or AADPMOIP_03378 or AADPMOIP_02544 or AADPMOIP_01476.
- D-glyceraldehyde [extracellular space] <=> D-glyceraldehyde [periplasm]. Glyceraldehyde transport via diffusion (extracellular to periplasm), encoded by AADPMOIP_04136 or AADPMOIP_03378 or AADPMOIP_02544 or AADPMOIP_01476.
- glycine betaine [extracellular space] <=> glycine betaine [periplasm]. Glycine betaine transport via diffusion (extracellular to periplasm), encoded by AADPMOIP_04136 or AADPMOIP_03378 or AADPMOIP_02544 or AADPMOIP_01476.
- glycerol [extracellular space] <=> glycerol [periplasm]. glycerol transport via diffusion (extracellular to periplasm), encoded by AADPMOIP_04136 or AADPMOIP_03378 or AADPMOIP_02544 or AADPMOIP_01476.
- sn-glycerol 3-phosphate(2-) [extracellular space] <=> sn-glycerol 3-phosphate(2-) [periplasm]. Glycerol-3-phosphate transport via diffusion (extracellular to periplasm), encoded by AADPMOIP_04136 or AADPMOIP_03378 or AADPMOIP_02544 or AADPMOIP_01476.
- glycolate [extracellular space] <=> glycolate [periplasm]. glycolate transport via diffusion (extracellular to periplasm), encoded by AADPMOIP_04136 or AADPMOIP_03378 or AADPMOIP_02544 or AADPMOIP_01476.
- GTP(4-) [extracellular space] <=> GTP(4-) [periplasm]. GTP transport via diffusion (extracellular to periplasm), encoded by AADPMOIP_02544 or AADPMOIP_01476 or AADPMOIP_04136 or AADPMOIP_03378.
- hydron [extracellular space] <=> hydron [periplasm]. proton transport via diffusion (extracellular to periplasm), encoded by AADPMOIP_04136 or AADPMOIP_03378 or AADPMOIP_02544 or AADPMOIP_01476.
- dihydrogen [extracellular space] <=> dihydrogen [periplasm]. hydrogen transport via diffusion (extracellular to periplasm), encoded by AADPMOIP_04136 or AADPMOIP_03378 or AADPMOIP_02544 or AADPMOIP_01476.
- H2O [extracellular space] <=> H2O [periplasm]. H2O transport via diffusion (extracellular to periplasm), encoded by AADPMOIP_05014 or AADPMOIP_02629 or AADPMOIP_03350 or AADPMOIP_01476 or AADPMOIP_04136 or AADPMOIP_02544 or AADPMOIP_03378.
- cadaverine(2+) [extracellular space] <=> cadaverine(2+) [periplasm]. 1,5-Diaminopentane transport via diffusion (extracellular to periplasm), encoded by AADPMOIP_04136 or AADPMOIP_03378 or AADPMOIP_02544 or AADPMOIP_01476.
- (S)-propane-1,2-diol [extracellular space] <=> (S)-propane-1,2-diol [periplasm]. (S)-Propane-1,2-diol transport via diffusion (extracellular to periplasm), encoded by AADPMOIP_04136 or AADPMOIP_03378 or AADPMOIP_02544 or AADPMOIP_01476.
- 2-dehydro-3-deoxy-D-gluconate [extracellular space] <=> 2-dehydro-3-deoxy-D-gluconate [periplasm]. 2-dehydro-3-deoxy-D-gluconate transport via diffusion (extracellular to periplasm), encoded by AADPMOIP_04136 or AADPMOIP_03378 or AADPMOIP_02544 or AADPMOIP_01476.
- aldehydo-D-galacturonate [extracellular space] <=> aldehydo-D-galacturonate [periplasm]. D-galacturonate transport via diffusion (extracellular to periplasm), encoded by AADPMOIP_04136 or AADPMOIP_03378 or AADPMOIP_02544 or AADPMOIP_01476.
- alpha-D-galactose [extracellular space] <=> alpha-D-galactose [periplasm]. D-galactose transport via diffusion (extracellular to periplasm), encoded by AADPMOIP_04136 or AADPMOIP_03378 or AADPMOIP_02544 or AADPMOIP_01476.
- galactarate(2-) [extracellular space] <=> galactarate(2-) [periplasm]. D-galactarte transport via diffusion (extracellular to periplasm), encoded by AADPMOIP_04136 or AADPMOIP_03378 or AADPMOIP_02544 or AADPMOIP_01476.
- D-galactonate [extracellular space] <=> D-galactonate [periplasm]. D-galactonate transport via diffusion (extracellular to periplasm), encoded by AADPMOIP_04136 or AADPMOIP_03378 or AADPMOIP_02544 or AADPMOIP_01476.
- galactitol [extracellular space] <=> galactitol [periplasm]. Galactitol transport via diffusion (extracellular to periplasm), encoded by AADPMOIP_04136 or AADPMOIP_03378 or AADPMOIP_02544 or AADPMOIP_01476.
- 2-ammonio-2-deoxy-D-glucopyranose [extracellular space] <=> 2-ammonio-2-deoxy-D-glucopyranose [periplasm]. D-glucosamine transport via diffusion (extracellular to periplasm), encoded by AADPMOIP_04136 or AADPMOIP_03378 or AADPMOIP_02544 or AADPMOIP_01476.
- 4-(trimethylammonio)butanoate [extracellular space] <=> 4-(trimethylammonio)butanoate [periplasm]. gamma-butyrobetaine transport via diffusion (extracellular to periplasm), encoded by AADPMOIP_04136 or AADPMOIP_03378 or AADPMOIP_02544 or AADPMOIP_01476.
- 3H-indole [extracellular space] <=> 3H-indole [periplasm]. Indole transport via diffusion (extracellular to periplasm), encoded by AADPMOIP_04136 or AADPMOIP_03378 or AADPMOIP_02544 or AADPMOIP_01476.
- (S)-lactate [extracellular space] <=> (S)-lactate [periplasm]. L-lactate transport via diffusion (extracellular to periplasm), encoded by AADPMOIP_03378 or AADPMOIP_02544 or AADPMOIP_01476 or AADPMOIP_04136.
- L-histidine zwitterion [extracellular space] <=> L-histidine zwitterion [periplasm]. L-histidine transport via diffusion (extracellular to periplasm), encoded by AADPMOIP_04136 or AADPMOIP_03378 or AADPMOIP_02544 or AADPMOIP_01476.
- hexanoate [extracellular space] <=> hexanoate [periplasm]. Hexanoate transport via diffusion (extracellular to periplasm), encoded by AADPMOIP_04136 or AADPMOIP_03378 or AADPMOIP_02544 or AADPMOIP_01476.
- hypoxanthine [extracellular space] <=> hypoxanthine [periplasm]. Hypoxanthine transport via diffusion (extracellular to periplasm), encoded by AADPMOIP_01476 or AADPMOIP_04136 or AADPMOIP_03378 or AADPMOIP_02544.
- L-idonate [extracellular space] <=> L-idonate [periplasm]. L-idonate transport via diffusion (extracellular to periplasm), encoded by AADPMOIP_04136 or AADPMOIP_03378 or AADPMOIP_02544 or AADPMOIP_01476.
- L-isoleucine zwitterion [extracellular space] <=> L-isoleucine zwitterion [periplasm]. L-isoleucine transport via diffusion (extracellular to periplasm), encoded by AADPMOIP_04136 or AADPMOIP_03378 or AADPMOIP_02544 or AADPMOIP_01476.
- myo-inositol [extracellular space] <=> myo-inositol [periplasm]. inositol transport via diffusion (extracellular to periplasm), encoded by AADPMOIP_04136 or AADPMOIP_03378 or AADPMOIP_02544 or AADPMOIP_01476.
- potassium(1+) [extracellular space] <=> potassium(1+) [periplasm]. potassium transport via diffusion (extracellular to periplasm), encoded by AADPMOIP_04136 or AADPMOIP_03378 or AADPMOIP_02544 or AADPMOIP_01476.
- D-glucarate(2-) [extracellular space] <=> D-glucarate(2-) [periplasm]. D-glucarate transport via diffusion (extracellular to periplasm), encoded by AADPMOIP_04136 or AADPMOIP_03378 or AADPMOIP_02544 or AADPMOIP_01476.
- D-gluconate [extracellular space] <=> D-gluconate [periplasm]. D-gluconate transport via diffusion (extracellular to periplasm), encoded by AADPMOIP_04136 or AADPMOIP_03378 or AADPMOIP_02544 or AADPMOIP_01476.
- D-glucopyranuronate [extracellular space] <=> D-glucopyranuronate [periplasm]. D-glucuronat transport via diffusion (extracellular to periplasm), encoded by AADPMOIP_04136 or AADPMOIP_03378 or AADPMOIP_02544 or AADPMOIP_01476.
- L-glutamine [extracellular space] <=> L-glutamine [periplasm]. L-glutamine transport via diffusion (extracellular to periplasm), encoded by AADPMOIP_03378 or AADPMOIP_02544 or AADPMOIP_01476 or AADPMOIP_04136.
- dioxygen [extracellular space] <=> dioxygen [periplasm]. oxygen transport via diffusion (extracellular to periplasm), encoded by AADPMOIP_04136 or AADPMOIP_03378 or AADPMOIP_02544 or AADPMOIP_01476.
- octanoate [extracellular space] <=> octanoate [periplasm]. Octanoate transport via diffusion (extracellular to periplasm), encoded by AADPMOIP_04136 or AADPMOIP_03378 or AADPMOIP_02544 or AADPMOIP_01476.
- (R)-lactate [extracellular space] <=> (R)-lactate [periplasm]. D-lactate transport via diffusion (extracellular to periplasm), encoded by AADPMOIP_04136 or AADPMOIP_03378 or AADPMOIP_02544 or AADPMOIP_01476.
- L-ornithinium(1+) [extracellular space] <=> L-ornithinium(1+) [periplasm]. ornithine transport via diffusion (extracellular to periplasm), encoded by AADPMOIP_04136 or AADPMOIP_03378 or AADPMOIP_02544 or AADPMOIP_01476.
- fructosyllysine(1+) [extracellular space] <=> fructosyllysine(1+) [periplasm]. fructoselysine transporter via diffusion (extracellular), encoded by AADPMOIP_04136 or AADPMOIP_03378 or AADPMOIP_02544 or AADPMOIP_01476.
- D-glucopyranose [extracellular space] => D-glucopyranose [periplasm]. glucose transport via diffusion (extracellular to periplasm), encoded by AADPMOIP_04839.
- L-aspartate(1-) [extracellular space] <=> L-aspartate(1-) [periplasm]. L-aspartate transport via diffusion (extracellular to periplasm), encoded by AADPMOIP_04136 or AADPMOIP_03378 or AADPMOIP_02544 or AADPMOIP_01476.
- L-phenylalanine zwitterion [extracellular space] <=> L-phenylalanine zwitterion [periplasm]. L-phenylalanine transport via diffusion (extracellular to periplasm), encoded by AADPMOIP_04136 or AADPMOIP_03378 or AADPMOIP_02544 or AADPMOIP_01476.
- phosphate [extracellular space] <=> phosphate [periplasm]. phosphate transport via diffusion (extracellular to periplasm), encoded by AADPMOIP_04136 or AADPMOIP_03378 or AADPMOIP_02544 or AADPMOIP_01476.
- L-rhamnopyranose [extracellular space] <=> L-rhamnopyranose [periplasm]. L-rhamnose transport via diffusion (extracellular to periplasm), encoded by AADPMOIP_04136 or AADPMOIP_01476 or AADPMOIP_03378 or AADPMOIP_02544.
- lactose [extracellular space] <=> lactose [periplasm]. Lactose transport via diffusion (extracellular to periplasm), encoded by AADPMOIP_04136 or AADPMOIP_03378 or AADPMOIP_02544 or AADPMOIP_01476.
- L-leucine zwitterion [extracellular space] <=> L-leucine zwitterion [periplasm]. L-leucine transport via diffusion (extracellular to periplasm), encoded by AADPMOIP_04136 or AADPMOIP_03378 or AADPMOIP_02544 or AADPMOIP_01476.
- L-lysinium(1+) [extracellular space] <=> L-lysinium(1+) [periplasm]. L-lysine transport via diffusion (extracellular to periplasm), encoded by AADPMOIP_04136 or AADPMOIP_03378 or AADPMOIP_02544 or AADPMOIP_01476.
- L-lyxopyranose [extracellular space] <=> L-lyxopyranose [periplasm]. L-Lyxose transport via diffusion (extracellular to periplasm), encoded by AADPMOIP_04136 or AADPMOIP_03378 or AADPMOIP_02544 or AADPMOIP_01476.
- D-mannopyranose [extracellular space] <=> D-mannopyranose [periplasm]. D-mannose transport via diffusion (extracellular to periplasm), encoded by AADPMOIP_04136 or AADPMOIP_03378 or AADPMOIP_02544 or AADPMOIP_01476.
- alpha-D-mannose 6-phosphate(2-) [extracellular space] <=> alpha-D-mannose 6-phosphate(2-) [periplasm]. Mannose 6-phosphate transport via diffusion (extracellular to periplasm), encoded by AADPMOIP_01476 or AADPMOIP_04136 or AADPMOIP_03378 or AADPMOIP_02544.
- melibiose [extracellular space] <=> melibiose [periplasm]. melibiose transport via diffusion (extracellular to periplasm), encoded by AADPMOIP_04136 or AADPMOIP_03378 or AADPMOIP_02544 or AADPMOIP_01476.
- dimethyl sulfoxide [extracellular space] <=> dimethyl sulfoxide [periplasm]. Dimethyl sulfoxide transport via diffusion (extracellular to periplasm), encoded by AADPMOIP_04136 or AADPMOIP_03378 or AADPMOIP_02544 or AADPMOIP_01476.
- beta-D-fructofuranose [extracellular space] <=> beta-D-fructofuranose [periplasm]. D-fructose transport via diffusion (extracellular to periplasm), encoded by AADPMOIP_04136 or AADPMOIP_03378 or AADPMOIP_02544 or AADPMOIP_01476.
- alpha-L-fucose [extracellular space] <=> alpha-L-fucose [periplasm]. L-fucose transport via diffusion (extracellular to periplasm), encoded by AADPMOIP_04136 or AADPMOIP_03378 or AADPMOIP_02544 or AADPMOIP_01476.
- fumarate(2-) [extracellular space] <=> fumarate(2-) [periplasm]. Fumarate transport via diffusion (extracellular to periplasm), encoded by AADPMOIP_04136 or AADPMOIP_03378 or AADPMOIP_02544 or AADPMOIP_01476.
- iron(2+) [extracellular space] <=> iron(2+) [periplasm]. iron (II) transport via diffusion (extracellular to periplasm), encoded by AADPMOIP_02544 or AADPMOIP_01476 or AADPMOIP_04136 or AADPMOIP_03378.
- NMN(-) [extracellular space] <=> NMN(-) [periplasm]. NMN transport via diffusion (extracellular to periplasm), encoded by AADPMOIP_04136 or AADPMOIP_03378 or AADPMOIP_02544 or AADPMOIP_01476.
- nitrite [extracellular space] <=> nitrite [periplasm]. nitrite transport via diffusion (extracellular to periplasm), encoded by AADPMOIP_04136 or AADPMOIP_03378 or AADPMOIP_02544 or AADPMOIP_01476.
- 2',3'-cyclic AMP(1-) [extracellular space] <=> 2',3'-cyclic AMP(1-) [periplasm]. 23cAMP transport via diffusion (extracellular to periplasm), encoded by AADPMOIP_04136 or AADPMOIP_03378 or AADPMOIP_02544 or AADPMOIP_01476.
- 2',3'-cyclic CMP(1-) [extracellular space] <=> 2',3'-cyclic CMP(1-) [periplasm]. 23cCMP transport via diffusion (extracellular to periplasm), encoded by AADPMOIP_04136 or AADPMOIP_03378 or AADPMOIP_02544 or AADPMOIP_01476.
- 2',3'-cyclic UMP(1-) [extracellular space] <=> 2',3'-cyclic UMP(1-) [periplasm]. 23cUMP transport via diffusion (extracellular to periplasm), encoded by AADPMOIP_04136 or AADPMOIP_03378 or AADPMOIP_02544 or AADPMOIP_01476.
- 2',3'-cyclic GMP(1-) [extracellular space] <=> 2',3'-cyclic GMP(1-) [periplasm]. 23cGMP transport via diffusion (extracellular to periplasm), encoded by AADPMOIP_04136 or AADPMOIP_03378 or AADPMOIP_02544 or AADPMOIP_01476.
- 3'-AMP(2-) [extracellular space] <=> 3'-AMP(2-) [periplasm]. 3AMP transport via diffusion (extracellular to periplasm), encoded by AADPMOIP_04136 or AADPMOIP_03378 or AADPMOIP_02544 or AADPMOIP_01476.
- 3'-CMP(2-) [extracellular space] <=> 3'-CMP(2-) [periplasm]. 3CMP transport via diffusion (extracellular to periplasm), encoded by AADPMOIP_04136 or AADPMOIP_03378 or AADPMOIP_02544 or AADPMOIP_01476.
- GDP(3-) [extracellular space] <=> GDP(3-) [periplasm]. GDP transport via diffusion (extracellular to periplasm), encoded by AADPMOIP_03378 or AADPMOIP_02544 or AADPMOIP_01476 or AADPMOIP_04136.
- trimethylammonium [extracellular space] <=> trimethylammonium [periplasm]. Trimethylamine transport via diffusion (extracellular to periplasm), encoded by AADPMOIP_04136 or AADPMOIP_03378 or AADPMOIP_02544 or AADPMOIP_01476.
- trimethylamine N-oxide [extracellular space] <=> trimethylamine N-oxide [periplasm]. Trimethylamine N-oxide transport via diffusion (extracellular to periplasm), encoded by AADPMOIP_04136 or AADPMOIP_03378 or AADPMOIP_02544 or AADPMOIP_01476.
- alpha,alpha-trehalose [extracellular space] <=> alpha,alpha-trehalose [periplasm]. trehalose transport via diffusion (extracellular to periplasm), encoded by AADPMOIP_04136 or AADPMOIP_03378 or AADPMOIP_02544 or AADPMOIP_01476.
- L-tryptophan zwitterion [extracellular space] <=> L-tryptophan zwitterion [periplasm]. L-tryptophan transport via diffusion (extracellular to periplasm), encoded by AADPMOIP_04136 or AADPMOIP_03378 or AADPMOIP_02544 or AADPMOIP_01476.
- (R)-pantothenate [extracellular space] <=> (R)-pantothenate [periplasm]. Pantothenate transport via diffusion (extracellular to periplasm), encoded by AADPMOIP_04136 or AADPMOIP_03378 or AADPMOIP_02544 or AADPMOIP_01476.
- L-tyrosine [extracellular space] <=> L-tyrosine [periplasm]. L-tyrosine transport via diffusion (extracellular to periplasm), encoded by AADPMOIP_04136 or AADPMOIP_03378 or AADPMOIP_02544 or AADPMOIP_01476.
- uracil [extracellular space] <=> uracil [periplasm]. uracil transport via diffusion (extracellular to periplasm), encoded by AADPMOIP_04136 or AADPMOIP_03378 or AADPMOIP_02544 or AADPMOIP_01476.
- carbamimidic acid [extracellular space] <=> carbamimidic acid [periplasm]. Urea transport via diffusion (extracellular to periplasm), encoded by AADPMOIP_04136 or AADPMOIP_03378 or AADPMOIP_02544 or AADPMOIP_01476.
- ethanesulfonate [extracellular space] <=> ethanesulfonate [periplasm]. ethanesulfonate transport via diffusion (extracellular to periplasm), encoded by AADPMOIP_04136 or AADPMOIP_03378 or AADPMOIP_02544 or AADPMOIP_01476.
- butane-1-sulfonate [extracellular space] <=> butane-1-sulfonate [periplasm]. butanesulfonate transport via diffusion (extracellular to periplasm), encoded by AADPMOIP_04136 or AADPMOIP_03378 or AADPMOIP_02544 or AADPMOIP_01476.
- (R)-lipoic acid [extracellular space] <=> (R)-lipoic acid [periplasm]. lipoate transport via diffusion (extracellular to periplasm), encoded by AADPMOIP_02544 or AADPMOIP_01476 or AADPMOIP_03378 or AADPMOIP_04136.
- L-valine zwitterion [extracellular space] <=> L-valine zwitterion [periplasm]. L-valine transport via diffusion (extracellular to periplasm), encoded by AADPMOIP_04136 or AADPMOIP_03378 or AADPMOIP_02544 or AADPMOIP_01476.
- 7H-xanthine [extracellular space] <=> 7H-xanthine [periplasm]. xanthine transport via diffusion (extracellular to periplasm), encoded by AADPMOIP_04136 or AADPMOIP_03378 or AADPMOIP_02544 or AADPMOIP_01476.
- D-xylopyranose [extracellular space] <=> D-xylopyranose [periplasm]. D-xylose transport via diffusion (extracellular to periplasm), encoded by AADPMOIP_04136 or AADPMOIP_03378 or AADPMOIP_02544 or AADPMOIP_01476.
- 3-phenylpropionate [extracellular space] <=> 3-phenylpropionate [periplasm]. 3-phenylpropionate transport via diffusion (extracellular to periplasm), encoded by AADPMOIP_04136 or AADPMOIP_03378 or AADPMOIP_02544 or AADPMOIP_01476.
- gamma-aminobutyric acid [extracellular space] <=> gamma-aminobutyric acid [periplasm]. 4-aminobutyrate transport via diffusion (extracellular to periplasm), encoded by AADPMOIP_04136 or AADPMOIP_03378 or AADPMOIP_02544 or AADPMOIP_01476.
- hydrogenphosphite [extracellular space] <=> hydrogenphosphite [periplasm]. Phosphonate transport via diffusion (extracellular to periplasm), encoded by AADPMOIP_04136 or AADPMOIP_03378 or AADPMOIP_02544 or AADPMOIP_01476.
- beta-D-galactose [extracellular space] <=> beta-D-galactose [periplasm]. beta D-galactose transport via diffusion (extracellular to periplasm), encoded by AADPMOIP_01476 or AADPMOIP_04136 or AADPMOIP_03378 or AADPMOIP_02544.
- 1,4-butanediammonium [extracellular space] <=> 1,4-butanediammonium [periplasm]. putrescine transport via diffusion (extracellular to periplasm), encoded by AADPMOIP_04136 or AADPMOIP_03378 or AADPMOIP_02544 or AADPMOIP_01476.
- pyruvate [extracellular space] <=> pyruvate [periplasm]. pyruvate transport via diffusion (extracellular to periplasm), encoded by AADPMOIP_04136 or AADPMOIP_03378 or AADPMOIP_02544 or AADPMOIP_01476.
- sulfonatoacetate [extracellular space] <=> sulfonatoacetate [periplasm]. sulfoaceate transport via diffusion (extracellular to periplasm), encoded by AADPMOIP_02544 or AADPMOIP_01476 or AADPMOIP_04136 or AADPMOIP_03378.
- D-serine [extracellular space] <=> D-serine [periplasm]. D-serine transport via diffusion (extracellular to periplasm), encoded by AADPMOIP_04136 or AADPMOIP_03378 or AADPMOIP_02544 or AADPMOIP_01476.
- L-serine [extracellular space] <=> L-serine [periplasm]. L-serine transport via diffusion (extracellular to periplasm), encoded by AADPMOIP_04136 or AADPMOIP_03378 or AADPMOIP_02544 or AADPMOIP_01476.
- nitric oxide [extracellular space] <=> nitric oxide [periplasm]. nitric oxide transport via diffusion (extracellular to periplasm), encoded by AADPMOIP_04136 or AADPMOIP_03378 or AADPMOIP_02544 or AADPMOIP_01476.
- dinitrogen oxide [extracellular space] <=> dinitrogen oxide [periplasm]. nitrious oxide transport via diffusion (extracellular to periplasm), encoded by AADPMOIP_04136 or AADPMOIP_03378 or AADPMOIP_02544 or AADPMOIP_01476.
- 2-phenylethanaminium [extracellular space] <=> 2-phenylethanaminium [periplasm]. phenethylamine transport via diffusion (extracellular to periplasm), encoded by AADPMOIP_04136 or AADPMOIP_03378 or AADPMOIP_02544 or AADPMOIP_01476.
- phenylacetaldehyde [extracellular space] <=> phenylacetaldehyde [periplasm]. phenethylacetaldehyde transport via diffusion (extracellular to periplasm), encoded by AADPMOIP_04136 or AADPMOIP_03378 or AADPMOIP_02544 or AADPMOIP_01476.
- N-acetyl-alpha-D-galactosamine 1-phosphate(2-) [extracellular space] <=> N-acetyl-alpha-D-galactosamine 1-phosphate(2-) [periplasm]. N-acetyl-D-galactosamine 1-phosphate transport via diffusion (extracellular to periplasm), encoded by AADPMOIP_04136 or AADPMOIP_03378 or AADPMOIP_02544 or AADPMOIP_01476.
- N-acetyl-alpha-D-galactosamine [extracellular space] <=> N-acetyl-alpha-D-galactosamine [periplasm]. N-acetyl-D-galactosamine transport via diffusion (extracellular to periplasm), encoded by AADPMOIP_04136 or AADPMOIP_03378 or AADPMOIP_02544 or AADPMOIP_01476.
- 1-phosphonato-alpha-D-glucuronate(3-) [extracellular space] <=> 1-phosphonato-alpha-D-glucuronate(3-) [periplasm]. D-glucuronate 1-phosphate transport via diffusion (extracellular to periplasm), encoded by AADPMOIP_04136 or AADPMOIP_03378 or AADPMOIP_02544 or AADPMOIP_01476.
- UDP-alpha-D-glucuronate(3-) [extracellular space] <=> UDP-alpha-D-glucuronate(3-) [periplasm]. UDP-D-glucuronate transport via diffusion (extracellular to periplasm), encoded by AADPMOIP_04136 or AADPMOIP_03378 or AADPMOIP_02544 or AADPMOIP_01476.
- isethionate [extracellular space] <=> isethionate [periplasm]. isethionate transport via diffusion (extracellular to periplasm), encoded by AADPMOIP_04136 or AADPMOIP_03378 or AADPMOIP_02544 or AADPMOIP_01476.
- UDP-alpha-D-glucose(2-) [extracellular space] <=> UDP-alpha-D-glucose(2-) [periplasm]. UDPglucose transport via diffusion (extracellular to periplasm), encoded by AADPMOIP_04136 or AADPMOIP_03378 or AADPMOIP_02544 or AADPMOIP_01476.
- UDP-alpha-D-galactose(2-) [extracellular space] <=> UDP-alpha-D-galactose(2-) [periplasm]. UDPgalactose transport via diffusion (extracellular to periplasm), encoded by AADPMOIP_03378 or AADPMOIP_02544 or AADPMOIP_01476 or AADPMOIP_04136.
- N-acetyl-alpha-D-glucosamine 1-phosphate(2-) [extracellular space] <=> N-acetyl-alpha-D-glucosamine 1-phosphate(2-) [periplasm]. N-acetyl-D-glucosamine 1-phosphate transport via diffusion (extracellular to periplasm), encoded by AADPMOIP_04136 or AADPMOIP_03378 or AADPMOIP_02544 or AADPMOIP_01476.
- UDP-N-acetyl-alpha-D-glucosamine(2-) [extracellular space] <=> UDP-N-acetyl-alpha-D-glucosamine(2-) [periplasm]. UDP-N-acetyl-D-glucosamine transport via diffusion (extracellular to periplasm), encoded by AADPMOIP_04136 or AADPMOIP_03378 or AADPMOIP_02544 or AADPMOIP_01476.
- UDP-N-acetyl-alpha-D-galactosamine(2-) [extracellular space] <=> UDP-N-acetyl-alpha-D-galactosamine(2-) [periplasm]. UDP-N-acetyl-D-galactosamine transport via diffusion (extracellular to periplasm), encoded by AADPMOIP_04136 or AADPMOIP_03378 or AADPMOIP_02544 or AADPMOIP_01476.
- hydrogen cyanide [extracellular space] <=> hydrogen cyanide [periplasm]. Cyanide transport via diffusion (extracellular to periplasm), encoded by AADPMOIP_04136 or AADPMOIP_03378 or AADPMOIP_02544 or AADPMOIP_01476.
- sulfite [extracellular space] <=> sulfite [periplasm]. sulfite transport via diffusion (extracellular to periplasm), encoded by AADPMOIP_04136 or AADPMOIP_03378 or AADPMOIP_02544 or AADPMOIP_01476.
- thiocyanate [extracellular space] <=> thiocyanate [periplasm]. Thiocyanate transport via diffusion (extracellular to periplasm), encoded by AADPMOIP_04136 or AADPMOIP_03378 or AADPMOIP_02544 or AADPMOIP_01476.
- L-methionine (S)-S-oxide [extracellular space] <=> L-methionine (S)-S-oxide [periplasm]. L-methionine S-oxide diffusion (extracellular), encoded by AADPMOIP_04136 or AADPMOIP_03378 or AADPMOIP_02544 or AADPMOIP_01476.
- L-methionine (R)-S-oxide [extracellular space] <=> L-methionine (R)-S-oxide [periplasm]. L-methionine R-oxide diffusion (extracellular), encoded by AADPMOIP_04136 or AADPMOIP_03378 or AADPMOIP_02544 or AADPMOIP_01476.
- 3'-UMP(2-) [extracellular space] <=> 3'-UMP(2-) [periplasm]. 3UMP transport via diffusion (extracellular to periplasm), encoded by AADPMOIP_04136 or AADPMOIP_03378 or AADPMOIP_02544 or AADPMOIP_01476.
- methanesulfonate [extracellular space] <=> methanesulfonate [periplasm]. methanesulfonate transport via diffusion (extracellular to periplasm), encoded by AADPMOIP_04136 or AADPMOIP_03378 or AADPMOIP_02544 or AADPMOIP_01476.
- guanosine 3'-monophosphate(2-) [extracellular space] <=> guanosine 3'-monophosphate(2-) [periplasm]. 3GMP transport via diffusion (extracellular to periplasm), encoded by AADPMOIP_04136 or AADPMOIP_03378 or AADPMOIP_02544 or AADPMOIP_01476.
- sulfate [extracellular space] <=> sulfate [periplasm]. sulfate transport via diffusion (extracellular to periplasm), encoded by AADPMOIP_04136 or AADPMOIP_03378 or AADPMOIP_02544 or AADPMOIP_01476.
- dopaminium(1+) [extracellular space] <=> dopaminium(1+) [periplasm]. dopamine transport via diffusion (extracellular to periplasm), encoded by AADPMOIP_04136 or AADPMOIP_03378 or AADPMOIP_02544 or AADPMOIP_01476.
- (4-hydroxyphenyl)acetaldehyde [extracellular space] <=> (4-hydroxyphenyl)acetaldehyde [periplasm]. 4-hydroxyphenylacetaldehyde transport via diffusion (extracellular to periplasm), encoded by AADPMOIP_04136 or AADPMOIP_03378 or AADPMOIP_02544 or AADPMOIP_01476.
- spermidine(3+) [extracellular space] <=> spermidine(3+) [periplasm]. spermidine transport via diffusion (extracellular to periplasm), encoded by AADPMOIP_01476 or AADPMOIP_04136 or AADPMOIP_03378 or AADPMOIP_02544.
- ethanolaminium(1+) [extracellular space] <=> ethanolaminium(1+) [periplasm]. ethanolamine transport via diffusion (extracellular), encoded by AADPMOIP_04136 or AADPMOIP_03378 or AADPMOIP_02544 or AADPMOIP_01476.
- sn-glycero-3-phosphoserine(1-) [extracellular space] <=> sn-glycero-3-phosphoserine(1-) [periplasm]. glycerophosphserine transport via diffusion (extracellular to periplasm), encoded by AADPMOIP_04136 or AADPMOIP_03378 or AADPMOIP_02544 or AADPMOIP_01476.
- succinate(2-) [extracellular space] <=> succinate(2-) [periplasm]. succinate transport via diffusion (extracellular to periplasm), encoded by AADPMOIP_04136 or AADPMOIP_03378 or AADPMOIP_02544 or AADPMOIP_01476.
- sucrose [extracellular space] <=> sucrose [periplasm]. sucrose transport transport via diffusion (extracellular to periplasm), encoded by AADPMOIP_04136 or AADPMOIP_03378 or AADPMOIP_02544 or AADPMOIP_01476.
- glycerol 2-phosphate(2-) [extracellular space] <=> glycerol 2-phosphate(2-) [periplasm]. Glycerol-2-phosphate transport via diffusion (extracellular to periplasm), encoded by AADPMOIP_04136 or AADPMOIP_03378 or AADPMOIP_02544 or AADPMOIP_01476.
- O-phosphonato-L-serine(2-) [extracellular space] <=> O-phosphonato-L-serine(2-) [periplasm]. phospho-L-serine transport via diffusion (extracellular to periplasm), encoded by AADPMOIP_04136 or AADPMOIP_03378 or AADPMOIP_02544 or AADPMOIP_01476.
- L-tartrate(2-) [extracellular space] <=> L-tartrate(2-) [periplasm]. Tartrate transport via diffusion (extracellular to periplasm), encoded by AADPMOIP_04136 or AADPMOIP_03378 or AADPMOIP_02544 or AADPMOIP_01476.
- D-ribofuranose 5-phosphate(2-) [extracellular space] <=> D-ribofuranose 5-phosphate(2-) [periplasm]. Ribose 5-phosphate transport via diffusion (extracellular to periplasm), encoded by AADPMOIP_04136 or AADPMOIP_03378 or AADPMOIP_02544 or AADPMOIP_01476.
- O-phosphonato-L-threonine(2-) [extracellular space] <=> O-phosphonato-L-threonine(2-) [periplasm]. phospho-L-threonine transport via diffusion (extracellular to periplasm), encoded by AADPMOIP_04136 or AADPMOIP_03378 or AADPMOIP_02544 or AADPMOIP_01476.
- O(4)-phosphonatotyrosine(2-) [extracellular space] <=> O(4)-phosphonatotyrosine(2-) [periplasm]. phopho-L-tyrosine transport via diffusion (extracellular to periplasm), encoded by AADPMOIP_04136 or AADPMOIP_03378 or AADPMOIP_02544 or AADPMOIP_01476.
- taurine [extracellular space] <=> taurine [periplasm]. taurine transport via diffusion (extracellular to periplasm), encoded by AADPMOIP_04136 or AADPMOIP_03378 or AADPMOIP_02544 or AADPMOIP_01476.
- L-threonine zwitterion [extracellular space] <=> L-threonine zwitterion [periplasm]. L-threonine transport via diffusion (extracellular to periplasm), encoded by AADPMOIP_04136 or AADPMOIP_03378 or AADPMOIP_02544 or AADPMOIP_01476.
- thymidine [extracellular space] <=> thymidine [periplasm]. thymidine transport via diffusion (extracellular to periplasm), encoded by AADPMOIP_04136 or AADPMOIP_03378 or AADPMOIP_02544 or AADPMOIP_01476.
- citrate(3-) [extracellular space] <=> citrate(3-) [periplasm]. citrate transport via diffusion (extracellular to periplasm), encoded by AADPMOIP_04136 or AADPMOIP_03378 or AADPMOIP_02544 or AADPMOIP_01476.